AGORA2 Stenotrophomonas maltophilia AU12 09: Phenylpropanoid biosynthesis
Organism: Stenotrophomonas maltophilia AU12 09
4 reactions and 2 genes.

1. Coniferyl aldehyde:NADP oxidoreductase
   Coniferaldehyde + H2O + NADP+ <=> Ferulate + 2 H+ + NADPH  (cytosol)
   Genes: C405_RS18450 or WP_005415395.1

2. Coniferyl aldehyde:NAD oxidoreductase
   Coniferaldehyde + H2O + NAD+ <=> Ferulate + 2 H+ + NADH  (cytosol)
   Genes: C405_RS18450 or WP_005415395.1

3. sinapoyl aldehyde:NADP oxidoreductase
   H2O + NADP+ + Sinapaldehyde <=> 2 H+ + NADPH + Sinapate  (cytosol)
   Genes: C405_RS18450 or WP_005415395.1

4. sinapoyl aldehyde:NAD oxidoreductase
   H2O + NAD+ + Sinapaldehyde <=> 2 H+ + NADH + Sinapate  (cytosol)
   Genes: C405_RS18450 or WP_005415395.1

Genes: C405_RS18450, WP_005415395.1